Sulfur cycle - Aureispira anguillae
KEGG pathway aup01320
Organism: Aureispira anguillae (Prokaryotes > Bacteria > Bacteroidota > Aureispira)
Projected from a reference pathway through KEGG orthologs, so not all of it need apply to this organism.
Only part of this genome's gene assignments is listed here.
Class: Pathway map

Sulfur is one of the six most common chemical elements CHNOPS that constitute living organisms. This map shows a biogeochemical cycle of sulfur compounds and how different microorganisms are responsible for chemical transformations under different environments including atmospheric, hydrospheric and lithospheric environments. Details of chemical reactions and responsible enzymes are shown in map00920 for Sulfur metabolism. Here chemical transformations are represented by KEGG modules, including sulfur reduction from elemental sulfur to hydrogen sulfide by sulfur-reducing bacteria and archaea, sulfide oxidation from hydrogen sulfide to elemental sulfur by sulfur-oxidizing phototrophs, sulfur oxidataion from thiosulfate to sulfate by sulfur-oxidizing chemotrophs, dissimilatory sulfate reduction by sulfate-reducing bacteria and archaea, and assimilatory sulfate reduction by both prokaryotes and eukaryotes excluding animals.

Reactions
  Sulfate => Adenylyl sulfate. ATP + Sulfate <=> Diphosphate + Adenylyl sulfate (R00529, EC 2.7.7.4). Catalysed by sulfate adenylyltransferase subunit 1: AsAng_0052340; sulfate adenylyltransferase subunit 2: AsAng_0052320.
  Adenylyl sulfate => 3'-Phosphoadenylyl sulfate. ATP + Adenylyl sulfate <=> ADP + 3'-Phosphoadenylyl sulfate (R00509, EC 2.7.1.25). Catalysed by adenylylsulfate kinase: AsAng_0052310.
